Fatty acid synthesis in Acinetobacter calcoaceticus PHEA 2 (part 2 of 2)
Subsystem of AGORA2 Acinetobacter calcoaceticus PHEA 2, a genome-scale metabolic model of Acinetobacter calcoaceticus PHEA 2, version 2.01. It holds 137 reactions and 32 genes.

72. 3-oxoacyl-[acyl-carrier-protein] reductase (n-C18:0) (3OAR180), EC 1.1.1.100
   3-Oxooctadecanoyl-[acyl-carrier protein] + H+ + NADPH <-> (R)-3-Hydroxyoctadecanoyl-[acyl-carrier protein] + NADP+  (cytosol)
   Genes: g.3519.peg.1395 or g.3519.peg.3237 or g.3519.peg.1209 or g.3519.peg.3080 or g.3519.peg.1292 or g.3519.peg.838 or g.3519.peg.809 or g.3519.peg.1485 or g.3519.peg.2239 or g.3519.peg.3458 or g.3519.peg.1173
   MetaNetX MNXR27735

73. 3-hydroxyacyl-[acyl-carrier-protein] dehydratase (n-C18:0) (3HAD180), EC 4.2.1.59
   (R)-3-Hydroxyoctadecanoyl-[acyl-carrier protein] -> H2O + trans-octadec-2-enoyl-[acyl-carrier protein]  (cytosol)
   MetaNetX MNXR27736

74. enoyl-[acyl-carrier-protein] reductase (NADH) (n-C18:0) (EAR180x), EC 1.3.1.9
   H+ + NADH + trans-octadec-2-enoyl-[acyl-carrier protein] -> NAD+ + Octadecanoyl-ACP (n-C18:0ACP)  (cytosol)
   Genes: g.3519.peg.2705
   MetaNetX MNXR27738

75. 4-methyl-trans-pent-2-enoyl-ACPNAD+ oxidoreductase (A-specific) (EAR4M5x), EC 1.3.1.9
   4-methyl-trans-pent-2-enoyl-ACP + H+ + NADH -> 4-methyl-pentanoyl-ACP + NAD+  (cytosol)
   Genes: g.3519.peg.2705
   MetaNetX MNXR27719

76. 4-methyl-pentanoyl-ACPmalonyl-[acyl-carrier-protein] C-acyltransferase (decarboxylating) (3OAS4M5), EC 2.3.1.41
   4-methyl-pentanoyl-ACP + H+ + Malonyl-[acyl-carrier protein] -> 6-methyl-3-oxo-heptanoyl-ACP + acyl carrier protein + CO2  (cytosol)
   Genes: unknown gene and g.3519.peg.2182
   MetaNetX MNXR47569

77. 6-methyl-3-oxo-heptanoyl-ACPNADP+ oxidoreductase (3OAR6M7), EC 1.1.1.100
   6-methyl-3-oxo-heptanoyl-ACP + H+ + NADPH <-> 6-methyl-3-hydroxy-heptanoyl-ACP + NADP+  (cytosol)
   Genes: g.3519.peg.1395 or g.3519.peg.3237 or g.3519.peg.3080 or g.3519.peg.1209 or g.3519.peg.1292 or g.3519.peg.1485 or g.3519.peg.838 or g.3519.peg.809 or g.3519.peg.1173 or g.3519.peg.2239 or g.3519.peg.3458
   MetaNetX MNXR27688

78. 6-methyl-trans-hept-2-enoyl-ACPNAD+ oxidoreductase (A-specific) (EAR6M7x), EC 1.3.1.9
   6-methyl-trans-hept-2-enoyl-ACP + H+ + NADH -> 6-methyl-heptanoyl-ACP + NAD+  (cytosol)
   Genes: g.3519.peg.2705
   MetaNetX MNXR27720

79. 6-methyl-heptanoyl-ACPmalonyl-[acyl-carrier-protein] C-acyltransferase (decarboxylating) (3OAS6M7), EC 2.3.1.41
   6-methyl-heptanoyl-ACP + H+ + Malonyl-[acyl-carrier protein] -> 8-methyl-3-oxo-nonanoyl-ACP + acyl carrier protein + CO2  (cytosol)
   Genes: unknown gene and g.3519.peg.2182
   MetaNetX MNXR47570

80. 8-methyl-3-oxo-nonanoyl-ACPNADP+ oxidoreductase (3OAR8M9), EC 1.1.1.100
   8-methyl-3-oxo-nonanoyl-ACP + H+ + NADPH <-> 8-methyl-3-hydroxy-nonanoyl-ACP + NADP+  (cytosol)
   Genes: g.3519.peg.1209 or g.3519.peg.3237 or g.3519.peg.3080 or g.3519.peg.1395 or g.3519.peg.1173 or g.3519.peg.2239 or g.3519.peg.3458 or g.3519.peg.1485 or g.3519.peg.838 or g.3519.peg.809 or g.3519.peg.1292
   MetaNetX MNXR27692

81. 8-methyl-trans-non-2-enoyl-ACPNAD+ oxidoreductase (A-specific) (EAR8M9x), EC 1.3.1.9
   8-methyl-trans-non-2-enoyl-ACP + H+ + NADH -> 8-methyl-nonanoyl-ACP + NAD+  (cytosol)
   Genes: g.3519.peg.2705
   MetaNetX MNXR27721

82. 8-methyl-nonanoyl-ACPmalonyl-[acyl-carrier-protein] C-acyltransferase (decarboxylating) (3OAS8M9), EC 2.3.1.41
   8-methyl-nonanoyl-ACP + H+ + Malonyl-[acyl-carrier protein] -> 10-methyl-3-oxo-undecanoyl-ACP + acyl carrier protein + CO2  (cytosol)
   Genes: unknown gene and g.3519.peg.2182
   MetaNetX MNXR47571

83. 10-methyl-3-oxo-undecanoyl-ACPNADP+ oxidoreductase (3OAR10M11), EC 1.1.1.100
   10-methyl-3-oxo-undecanoyl-ACP + H+ + NADPH <-> 10-methyl-3-hydroxy-undecanoyl-ACP + NADP+  (cytosol)
   Genes: g.3519.peg.838 or g.3519.peg.809 or g.3519.peg.1485 or g.3519.peg.2239 or g.3519.peg.3458 or g.3519.peg.1173 or g.3519.peg.1292 or g.3519.peg.1395 or g.3519.peg.3237 or g.3519.peg.3080 or g.3519.peg.1209
   MetaNetX MNXR27696

84. 3-hydroxyacyl-CoA dehydratase (3-hydroxyisobutyryl-CoA) (ECOAH12), EC 4.2.1.17
   2-Methylprop-2-enoyl-CoA + H2O -> (S)-3-Hydroxyisobutyryl-CoA  (cytosol)
   Genes: g.3519.peg.1827 or g.3519.peg.3157 or g.3519.peg.1959 or g.3519.peg.2570 or g.3519.peg.2245 or g.3519.peg.2846
   MetaNetX MNXR32870

85. 2-Methylprop-2-enoyl-CoA (2-Methylbut-2-enoyl-CoA) (ECOAH9), EC 4.2.1.17
   2-methylcrotonoyl-CoA(4-) + H2O <-> (2S,3S)-3-hydroxy-2-methylbutanoyl-CoA(4-)  (cytosol)
   Genes: (g.3519.peg.3157 or g.3519.peg.1827 or g.3519.peg.2846 or g.3519.peg.2245 or g.3519.peg.1959 or g.3519.peg.2570) or (g.3519.peg.1911 or g.3519.peg.1779)
   MetaNetX MNXR1873

86. 3-hydroxyacyl-CoA dehydrogenase (2-Methylacetoacetyl-CoA) (HACD9), EC 1.1.1.35
   (2S,3S)-3-hydroxy-2-methylbutanoyl-CoA(4-) + NAD+ <-> 2-methylacetoacetyl-CoA(4-) + H+ + NADH  (cytosol)
   Genes: ((g.3519.peg.1779 or g.3519.peg.1911) and (g.3519.peg.3140 or g.3519.peg.3410 or g.3519.peg.2846 or g.3519.peg.1911 or g.3519.peg.1779 or g.3519.peg.972)) or (g.3519.peg.3410 or g.3519.peg.2846 or g.3519.peg.3140 or g.3519.peg.972 or g.3519.peg.1911 or g.3519.peg.1779)
   MetaNetX MNXR2909

87. fatty-acid--CoA ligase (tetradecanoate) (FACOAL140)
   ATP + CoA + tetradecanoate (n-C14:0) <-> AMP + Diphosphate + Tetradecanoyl-CoA (n-C14:0CoA)  (cytosol)
   Genes: g.3519.peg.2088 or g.3519.peg.2483 or g.3519.peg.2756 or g.3519.peg.569 or g.3519.peg.3289
   MetaNetX MNXR99145

88. C160 Fatty Acid Activation (FACOAL160i), EC 6.2.1.3
   ATP + CoA + Hexadecanoate (n-C16:0) -> AMP + Palmitoyl-CoA (n-C16:0CoA) + Diphosphate  (cytosol)
   Genes: g.3519.peg.3289 or g.3519.peg.569 or g.3519.peg.2756 or g.3519.peg.2483 or g.3519.peg.2088

89. Fatty-Acid- Coenzyme A Ligase (Hexadecenoate) (FACOAL161)
   ATP + CoA + Hexadecenoate (n-C16:1) <-> AMP + Hexadecenoyl-CoA (n-C16:1CoA) + Diphosphate  (cytosol)
   Genes: g.3519.peg.569 or g.3519.peg.3289 or g.3519.peg.2088 or g.3519.peg.2756 or g.3519.peg.2483
   MetaNetX MNXR99156

90. C180 Fatty Acid Activation (FACOAL180i), EC 6.2.1.3
   ATP + CoA + octadecanoate (n-C18:0) -> AMP + Diphosphate + Stearoyl-CoA (n-C18:0CoA)  (cytosol)
   Genes: g.3519.peg.569 or g.3519.peg.3289 or g.3519.peg.2088 or g.3519.peg.2756 or g.3519.peg.2483

91. C181 Fatty Acid Activation (FACOAL181i), EC 6.2.1.3
   ATP + CoA + octadecenoate (n-C18:1) -> AMP + Octadecenoyl-CoA (n-C18:1CoA) + Diphosphate  (cytosol)
   Genes: g.3519.peg.569 or g.3519.peg.3289 or g.3519.peg.2088 or g.3519.peg.2483 or g.3519.peg.2756

92. fatty-acid--CoA ligase (ANTEISO15) (FACOALAI15), EC 6.2.1.3
   ATP + CoA + Fatty acid (Anteiso-C15:0) <-> fa4coa,Anteiso-C15:0 CoA Anteisopentadecanoyl-CoA + AMP + Diphosphate  (cytosol)
   Genes: g.3519.peg.3289 or g.3519.peg.569 or g.3519.peg.2483 or g.3519.peg.2756 or g.3519.peg.2088
   MetaNetX MNXR27602

93. fatty-acid--CoA ligase (ANTEISO17) (FACOALAI17), EC 6.2.1.3
   ATP + CoA + Fatty acid (Anteiso-C17:0) <-> fa12coa,Anteiso-C17:0 CoA Anteisoheptadecanoyl-CoA + AMP + Diphosphate  (cytosol)
   Genes: g.3519.peg.2088 or g.3519.peg.2483 or g.3519.peg.2756 or g.3519.peg.569 or g.3519.peg.3289
   MetaNetX MNXR27605

94. fatty-acid--CoA ligase (ISO14) (FACOALI14), EC 6.2.1.3
   ATP + CoA + Fatty acid (Iso-C14:0) <-> AMP + fa1coa,Iso-C14:0 CoA Isotetradecanoyl-CoA + Diphosphate  (cytosol)
   Genes: g.3519.peg.2088 or g.3519.peg.2756 or g.3519.peg.2483 or g.3519.peg.569 or g.3519.peg.3289
   MetaNetX MNXR27601

95. fatty-acid--CoA ligase (ISO15) (FACOALI15), EC 6.2.1.3
   ATP + CoA + Fatty acid (Iso-C15:0) <-> AMP + fa3coa,Iso-C15:0 CoA Isopentadecanoyl-CoA + Diphosphate  (cytosol)
   Genes: g.3519.peg.569 or g.3519.peg.3289 or g.3519.peg.2088 or g.3519.peg.2483 or g.3519.peg.2756
   MetaNetX MNXR27603

96. fatty-acid--CoA ligase (ISO16) (FACOALI16), EC 6.2.1.3
   ATP + CoA + Fatty acid (iso-C16:0) <-> AMP + fa6coa,Iso-C16:0 CoA Isohexadecanoyl-CoA + Diphosphate  (cytosol)
   Genes: g.3519.peg.569 or g.3519.peg.3289 or g.3519.peg.2088 or g.3519.peg.2483 or g.3519.peg.2756
   MetaNetX MNXR27604

97. fatty-acid--CoA ligase (ISO17) (FACOALI17), EC 6.2.1.3
   ATP + CoA + Fatty acid (Iso-C17:0) <-> AMP + fa11coa, Iso-C17:0 CoA Isoheptadecanoyl-CoA + Diphosphate  (cytosol)
   Genes: g.3519.peg.2088 or g.3519.peg.2756 or g.3519.peg.2483 or g.3519.peg.569 or g.3519.peg.3289
   MetaNetX MNXR27606

98. 3-hydroxyacyl-CoA dehydrogenase (acetoacetyl-CoA) (HACD1), EC 1.1.1.35
   Acetoacetyl-CoA + H+ + NADH <-> (S)-3-hydroxybutanoyl-CoA(4-) + NAD+  (cytosol)
   Genes: ((g.3519.peg.1911 or g.3519.peg.1779) and (g.3519.peg.3410 or g.3519.peg.2846 or g.3519.peg.3140 or g.3519.peg.972 or g.3519.peg.1911 or g.3519.peg.1779)) or (g.3519.peg.972 or g.3519.peg.1911 or g.3519.peg.1779 or g.3519.peg.2846 or g.3519.peg.3410 or g.3519.peg.3140)
   MetaNetX MNXR2899

99. 3-hydroxyacyl-CoA dehydratase (3-hydroxybutanoyl-CoA) (ECOAH1), EC 4.2.1.17
   (S)-3-hydroxybutanoyl-CoA(4-) <-> crotonoyl-CoA(4-) + H2O  (cytosol)
   Genes: g.3519.peg.2570 or g.3519.peg.1959 or g.3519.peg.2245 or g.3519.peg.2846 or g.3519.peg.3157 or g.3519.peg.1827
   MetaNetX MNXR1863

100. 3-hydroxyacyl-CoA dehydrogenase (3-oxohexanoyl-CoA) (HACD2), EC 1.1.1.35
   3-Oxohexanoyl-CoA + H+ + NADH <-> (S)-3-Hydroxyhexanoyl-CoA + NAD+  (cytosol)
   Genes: ((g.3519.peg.3140 or g.3519.peg.3410 or g.3519.peg.2846 or g.3519.peg.1911 or g.3519.peg.1779 or g.3519.peg.972) and (g.3519.peg.1779 or g.3519.peg.1911)) or (g.3519.peg.3140 or g.3519.peg.2846 or g.3519.peg.3410 or g.3519.peg.1779 or g.3519.peg.1911 or g.3519.peg.972)
   MetaNetX MNXR2901

101. 3-hydroxyacyl-CoA dehydrogenase (3-oxooctanoyl-CoA) (HACD3), EC 1.1.1.35
   3-Oxooctanoyl-CoA + H+ + NADH <-> (S)-3-Hydroxyoctanoyl-CoA + NAD+  (cytosol)
   Genes: ((g.3519.peg.1779 or g.3519.peg.1911 or g.3519.peg.972 or g.3519.peg.3140 or g.3519.peg.3410 or g.3519.peg.2846) and (g.3519.peg.1911 or g.3519.peg.1779)) or (g.3519.peg.1779 or g.3519.peg.1911 or g.3519.peg.972 or g.3519.peg.3140 or g.3519.peg.2846 or g.3519.peg.3410)
   MetaNetX MNXR2902

102. 3-hydroxyacyl-CoA dehydratase (3-hydroxyoctanoyl-CoA) (ECOAH3), EC 4.2.1.17
   (S)-3-Hydroxyoctanoyl-CoA <-> H2O + trans-Oct-2-enoyl-CoA  (cytosol)
   Genes: g.3519.peg.1959 or g.3519.peg.2570 or g.3519.peg.2245 or g.3519.peg.2846 or g.3519.peg.3157 or g.3519.peg.1827
   MetaNetX MNXR1867

103. acyl-CoA dehydrogenase (octanoyl-CoA), reversed (ACOAD3rev), EC 1.3.8.7, 1.3.8.8
   H+ + NADH + trans-Oct-2-enoyl-CoA -> NAD+ + Octanoyl-CoA (n-C8:0CoA)  (cytosol)
   Genes: g.3519.peg.202
   MetaNetX MNXR415

104. 3-hydroxyacyl-CoA dehydrogenase (3-oxodecanoyl-CoA) (HACD4), EC 1.1.1.35
   3-Oxodecanoyl-CoA + H+ + NADH <-> (S)-3-Hydroxydecanoyl-CoA + NAD+  (cytosol)
   Genes: ((g.3519.peg.3410 or g.3519.peg.2846 or g.3519.peg.3140 or g.3519.peg.972 or g.3519.peg.1911 or g.3519.peg.1779) and (g.3519.peg.1779 or g.3519.peg.1911)) or (g.3519.peg.972 or g.3519.peg.1911 or g.3519.peg.1779 or g.3519.peg.2846 or g.3519.peg.3410 or g.3519.peg.3140)
   MetaNetX MNXR2903

105. 3-hydroxyacyl-CoA dehydratase (3-hydroxydecanoyl-CoA) (ECOAH4), EC 4.2.1.17
   (S)-3-Hydroxydecanoyl-CoA <-> trans-Dec-2-enoyl-CoA + H2O  (cytosol)
   Genes: g.3519.peg.3157 or g.3519.peg.1827 or g.3519.peg.1959 or g.3519.peg.2570 or g.3519.peg.2245 or g.3519.peg.2846
   MetaNetX MNXR1868

106. acyl-CoA dehydrogenase (decanoyl-CoA), reversed (ACOAD4rev), EC 1.3.8.7, 1.3.8.8
   trans-Dec-2-enoyl-CoA + H+ + NADH -> Decanoyl-CoA (n-C10:0CoA) + NAD+  (cytosol)
   Genes: g.3519.peg.202
   MetaNetX MNXR417

107. 3-hydroxyacyl-CoA dehydrogenase (3-oxododecanoyl-CoA) (HACD5), EC 1.1.1.35
   3-Oxododecanoyl-CoA + H+ + NADH <-> (S)-3-Hydroxydodecanoyl-CoA + NAD+  (cytosol)
   Genes: ((g.3519.peg.1779 or g.3519.peg.1911) and (g.3519.peg.972 or g.3519.peg.1911 or g.3519.peg.1779 or g.3519.peg.2846 or g.3519.peg.3410 or g.3519.peg.3140)) or (g.3519.peg.972 or g.3519.peg.1911 or g.3519.peg.1779 or g.3519.peg.2846 or g.3519.peg.3410 or g.3519.peg.3140)
   MetaNetX MNXR2904

108. 3-hydroxyacyl-CoA dehydratase (3-hydroxydodecanoyl-CoA) (ECOAH5), EC 4.2.1.17
   (S)-3-Hydroxydodecanoyl-CoA <-> trans-Dodec-2-enoyl-CoA + H2O  (cytosol)
   Genes: g.3519.peg.2846 or g.3519.peg.2245 or g.3519.peg.1959 or g.3519.peg.2570 or g.3519.peg.3157 or g.3519.peg.1827
   MetaNetX MNXR1869

109. acyl-CoA dehydrogenase (dodecanoyl-CoA), reversed (ACOAD5rev), EC 1.3.8.7, 1.3.8.8
   trans-Dodec-2-enoyl-CoA + H+ + NADH -> Dodecanoyl-CoA (n-C12:0CoA) + NAD+  (cytosol)
   Genes: g.3519.peg.202
   MetaNetX MNXR419

110. 3-hydroxyacyl-CoA dehydrogenase (3-oxotetradecanoyl-CoA) (HACD6), EC 1.1.1.35
   3-Oxotetradecanoyl-CoA + H+ + NADH <-> (S)-3-Hydroxytetradecanoyl-CoA + NAD+  (cytosol)
   Genes: ((g.3519.peg.1911 or g.3519.peg.1779 or g.3519.peg.972 or g.3519.peg.3140 or g.3519.peg.2846 or g.3519.peg.3410) and (g.3519.peg.1911 or g.3519.peg.1779)) or (g.3519.peg.1911 or g.3519.peg.1779 or g.3519.peg.972 or g.3519.peg.3140 or g.3519.peg.2846 or g.3519.peg.3410)
   MetaNetX MNXR2905

111. 3-hydroxyacyl-CoA dehydratase (3-hydroxytetradecanoyl-CoA) (ECOAH6), EC 4.2.1.17
   (S)-3-Hydroxytetradecanoyl-CoA <-> H2O + trans-Tetradec-2-enoyl-CoA  (cytosol)
   Genes: g.3519.peg.2846 or g.3519.peg.2245 or g.3519.peg.2570 or g.3519.peg.1959 or g.3519.peg.3157 or g.3519.peg.1827
   MetaNetX MNXR1870

112. acyl-CoA dehydrogenase (tetradecanoyl-CoA), reversed (ACOAD6rev), EC 1.3.8.7, 1.3.8.8
   H+ + NADH + trans-Tetradec-2-enoyl-CoA -> NAD+ + Tetradecanoyl-CoA (n-C14:0CoA)  (cytosol)
   Genes: g.3519.peg.202
   MetaNetX MNXR421

113. 3-hydroxyacyl-CoA dehydrogenase (3-oxohexadecanoyl-CoA) (HACD7), EC 1.1.1.35
   3-oxopalmitoyl-CoA(4-) + H+ + NADH <-> (S)-3-Hydroxyhexadecanoyl-CoA + NAD+  (cytosol)
   Genes: ((g.3519.peg.1911 or g.3519.peg.1779) and (g.3519.peg.972 or g.3519.peg.1911 or g.3519.peg.1779 or g.3519.peg.3410 or g.3519.peg.2846 or g.3519.peg.3140)) or (g.3519.peg.3410 or g.3519.peg.2846 or g.3519.peg.3140 or g.3519.peg.972 or g.3519.peg.1911 or g.3519.peg.1779)
   MetaNetX MNXR2906

114. 3-hydroxyacyl-CoA dehydratase (3-hydroxyhexadecanoyl-CoA) (ECOAH7), EC 4.2.1.17
   (S)-3-Hydroxyhexadecanoyl-CoA <-> H2O + trans-Hexadec-2-enoyl-CoA  (cytosol)
   Genes: g.3519.peg.2570 or g.3519.peg.1959 or g.3519.peg.2245 or g.3519.peg.2846 or g.3519.peg.1827 or g.3519.peg.3157
   MetaNetX MNXR1871

115. acyl-CoA dehydrogenase (hexadecanoyl-CoA), irreversible (ACOAD7i), EC 1.3.8.7, 1.3.8.8
   H+ + trans-Hexadec-2-enoyl-CoA + NADH -> NAD+ + Palmitoyl-CoA (n-C16:0CoA)  (cytosol)
   Genes: g.3519.peg.202
   MetaNetX MNXR423

116. 3-hydroxyadipyl-CoA dehydrogenase (NADH) (HADPCOADH3), EC 1.1.1.35
   (3S)-3-Hydroxyadipyl-CoA + NAD+ -> H+ + NADH + 3-Oxoadipyl-CoA  (cytosol)
   Genes: ((g.3519.peg.2846 or g.3519.peg.3410 or g.3519.peg.3140 or g.3519.peg.972 or g.3519.peg.1779 or g.3519.peg.1911) and (g.3519.peg.1911 or g.3519.peg.1779)) or (g.3519.peg.1911 or g.3519.peg.1779 or g.3519.peg.972 or g.3519.peg.3140 or g.3519.peg.2846 or g.3519.peg.3410)
   MetaNetX MNXR60328

117. beta-ketoacyl-ACP synthase (KAS14), EC 2.3.1.41
   Acetyl-ACP + H+ + Malonyl-[acyl-carrier protein] -> acyl carrier protein + Acetoacetyl-ACP + CO2  (cytosol)
   Genes: (g.3519.peg.2182 and unknown gene) or g.3519.peg.335
   MetaNetX MNXR83172

118. 3-oxoacyl-[acyl-carrier-protein] reductase (n-C4:0) (3OAR40), EC 1.1.1.100
   Acetoacetyl-ACP + H+ + NADPH <-> (3R)-3-Hydroxyacyl-[acyl-carrier protein] + NADP+  (cytosol)
   Genes: g.3519.peg.2239 or g.3519.peg.3458 or g.3519.peg.1173 or g.3519.peg.838 or g.3519.peg.809 or g.3519.peg.1485 or g.3519.peg.1292 or g.3519.peg.3237 or g.3519.peg.1209 or g.3519.peg.3080 or g.3519.peg.1395
   MetaNetX MNXR74285

119. 3-hydroxyacyl-[acyl-carrier-protein] dehydratase (n-C4:0) (3HAD40), EC 4.2.1.59
   (3R)-3-Hydroxyacyl-[acyl-carrier protein] -> But-2-enoyl-[acyl-carrier protein] + H2O  (cytosol)
   MetaNetX MNXR71008

120. enoyl-[acyl-carrier-protein] reductase (NADH) (n-C4:0) (EAR40x), EC 1.3.1.9
   But-2-enoyl-[acyl-carrier protein] + H+ + NADH -> Butyryl-ACP (n-C4:0ACP) + NAD+  (cytosol)
   Genes: g.3519.peg.2705

121. 3-oxoacyl-[acyl-carrier-protein] synthase (n-C6:0) (3OAS60), EC 2.3.1.41
   Butyryl-ACP (n-C4:0ACP) + H+ + Malonyl-[acyl-carrier protein] -> 3-Oxohexanoyl-[acyl-carrier protein] + acyl carrier protein + CO2  (cytosol)
   Genes: (g.3519.peg.2182 and unknown gene) or g.3519.peg.335
   MetaNetX MNXR81385

122. 3-oxoacyl-[acyl-carrier-protein] reductase (n-C6:0) (3OAR60), EC 1.1.1.100
   3-Oxohexanoyl-[acyl-carrier protein] + H+ + NADPH <-> (R)-3-Hydroxyhexanoyl-[acyl-carrier protein] + NADP+  (cytosol)
   Genes: g.3519.peg.1485 or g.3519.peg.809 or g.3519.peg.838 or g.3519.peg.1173 or g.3519.peg.2239 or g.3519.peg.3458 or g.3519.peg.1292 or g.3519.peg.1395 or g.3519.peg.3080 or g.3519.peg.3237 or g.3519.peg.1209
   MetaNetX MNXR68190

123. 3-hydroxyacyl-[acyl-carrier-protein] dehydratase (n-C6:0) (3HAD60), EC 4.2.1.59
   (R)-3-Hydroxyhexanoyl-[acyl-carrier protein] -> H2O + trans-Hex-2-enoyl-[acyl-carrier protein]  (cytosol)
   MetaNetX MNXR68177

124. enoyl-[acyl-carrier-protein] reductase (NADH) (n-C6:0) (EAR60x), EC 1.3.1.9
   H+ + NADH + trans-Hex-2-enoyl-[acyl-carrier protein] -> Hexanoyl-ACP (n-C6:0ACP) + NAD+  (cytosol)
   Genes: g.3519.peg.2705
   MetaNetX MNXR68780

125. 3-oxoacyl-[acyl-carrier-protein] synthase (n-C8:0) (3OAS80), EC 2.3.1.41
   H+ + Hexanoyl-ACP (n-C6:0ACP) + Malonyl-[acyl-carrier protein] -> 3-Oxooctanoyl-[acyl-carrier protein] + acyl carrier protein + CO2  (cytosol)
   Genes: (unknown gene and g.3519.peg.2182) or g.3519.peg.335
   MetaNetX MNXR81386

126. 3-oxoacyl-[acyl-carrier-protein] reductase (n-C8:0) (3OAR80), EC 1.1.1.100
   3-Oxooctanoyl-[acyl-carrier protein] + H+ + NADPH <-> (R)-3-Hydroxyoctanoyl-[acyl-carrier protein] + NADP+  (cytosol)
   Genes: g.3519.peg.3080 or g.3519.peg.3237 or g.3519.peg.1209 or g.3519.peg.1395 or g.3519.peg.1292 or g.3519.peg.1173 or g.3519.peg.2239 or g.3519.peg.3458 or g.3519.peg.1485 or g.3519.peg.838 or g.3519.peg.809
   MetaNetX MNXR68191

127. 3-hydroxyacyl-[acyl-carrier-protein] dehydratase (n-C8:0) (3HAD80), EC 4.2.1.59
   (R)-3-Hydroxyoctanoyl-[acyl-carrier protein] -> H2O + trans-Oct-2-enoyl-[acyl-carrier protein]  (cytosol)
   MetaNetX MNXR68178

128. enoyl-[acyl-carrier-protein] reductase (NADH) (n-C8:0) (EAR80x), EC 1.3.1.9
   H+ + NADH + trans-Oct-2-enoyl-[acyl-carrier protein] -> NAD+ + Octanoyl-ACP (n-C8:0ACP)  (cytosol)
   Genes: g.3519.peg.2705
   MetaNetX MNXR68782

129. 3-oxoacyl-[acyl-carrier-protein] synthase (n-C10:0) (3OAS100), EC 2.3.1.41
   H+ + Malonyl-[acyl-carrier protein] + Octanoyl-ACP (n-C8:0ACP) -> 3-Oxodecanoyl-[acyl-carrier protein] + acyl carrier protein + CO2  (cytosol)
   Genes: (unknown gene and g.3519.peg.2182) or g.3519.peg.335
   MetaNetX MNXR81380

130. 3-oxoacyl-[acyl-carrier-protein] reductase (n-C10:0) (3OAR100), EC 1.1.1.100
   3-Oxodecanoyl-[acyl-carrier protein] + H+ + NADPH <-> (R)-3-Hydroxydecanoyl-[acyl-carrier protein] + NADP+  (cytosol)
   Genes: g.3519.peg.1395 or g.3519.peg.3080 or g.3519.peg.3237 or g.3519.peg.1209 or g.3519.peg.1292 or g.3519.peg.1485 or g.3519.peg.838 or g.3519.peg.809 or g.3519.peg.1173 or g.3519.peg.2239 or g.3519.peg.3458
   MetaNetX MNXR68183

131. 3-hydroxyacyl-[acyl-carrier-protein] dehydratase (n-C10:0) (3HAD100), EC 4.2.1.59
   (R)-3-Hydroxydecanoyl-[acyl-carrier protein] -> H2O + trans-Dec-2-enoyl-[acyl-carrier protein]  (cytosol)
   MetaNetX MNXR68167

132. enoyl-[acyl-carrier-protein] reductase (NADH) (n-C10:0) (EAR100x), EC 1.3.1.9
   H+ + NADH + trans-Dec-2-enoyl-[acyl-carrier protein] -> Decanoyl-ACP (n-C10:0ACP) + NAD+  (cytosol)
   Genes: g.3519.peg.2705
   MetaNetX MNXR68768

133. 3-oxoacyl-[acyl-carrier-protein] synthase (n-C12:0) (3OAS120), EC 2.3.1.41
   Decanoyl-ACP (n-C10:0ACP) + H+ + Malonyl-[acyl-carrier protein] -> 3-Oxododecanoyl-[acyl-carrier protein] + acyl carrier protein + CO2  (cytosol)
   Genes: (unknown gene and g.3519.peg.2182) or g.3519.peg.335
   MetaNetX MNXR81381

134. 3-oxoacyl-[acyl-carrier-protein] reductase (n-C12:0) (3OAR120), EC 1.1.1.100
   3-Oxododecanoyl-[acyl-carrier protein] + H+ + NADPH <-> (R)-3-Hydroxydodecanoyl-[acyl-carrier protein] + NADP+  (cytosol)
   Genes: g.3519.peg.1292 or g.3519.peg.838 or g.3519.peg.809 or g.3519.peg.1485 or g.3519.peg.2239 or g.3519.peg.3458 or g.3519.peg.1173 or g.3519.peg.1395 or g.3519.peg.3237 or g.3519.peg.1209 or g.3519.peg.3080
   MetaNetX MNXR68184

135. 3-hydroxyacyl-[acyl-carrier-protein] dehydratase (n-C12:0) (3HAD120), EC 4.2.1.59
   (R)-3-Hydroxydodecanoyl-[acyl-carrier protein] -> H2O + trans-Dodec-2-enoyl-[acyl-carrier protein]  (cytosol)
   MetaNetX MNXR68168

136. enoyl-[acyl-carrier-protein] reductase (NADH) (n-C12:0) (EAR120x), EC 1.3.1.9
   H+ + NADH + trans-Dodec-2-enoyl-[acyl-carrier protein] -> Dodecanoyl-ACP (n-C12:0ACP) + NAD+  (cytosol)
   Genes: g.3519.peg.2705
   MetaNetX MNXR68770

137. Fatty Acid Synthase Polyunsaturated Fatty Acid Biosynthesis (r1315), EC 2.3.1.85
   3-Hydroxystearoyl-ACP -> (2E)-Octadecenoyl-ACP + H2O  (cytosol)
   Genes: g.3519.peg.2457
   MetaNetX MNXR148